One subsystem of AGORA2 Sarcina nov ERR171255, a genome-scale metabolic model of Sarcina nov ERR171255, version 2.01: 20 reactions and 22 genes.

1. aldehyde dehydrogenase (aminoacetaldehyde, nad[c]), EC 1.2.1.3
   Aminoacetaldehyde + H2O + NAD+ <=> Glycine + 2 H+ + NADH  (cytosol)
   Genes: ERR171255.contigs.RAST.CDS.952
   MetaNetX MNXR27865

2. acetaldehyde dehydrogenase (acetylating), EC 1.2.1.10
   Acetaldehyde + CoA + NAD+ <=> Acetyl-CoA + H+ + NADH  (cytosol)
   Genes: ERR171255.contigs.RAST.CDS.1631 or ERR171255.contigs.RAST.CDS.871
   MetaNetX MNXR353

3. Acetyl-CoA:carbon-dioxide ligase (ADP-forming), EC 6.4.1.2
   Acetyl-CoA + Carboxybiotin-carboxyl-carrier protein => Holocarboxylase (biotin covalent bound to Lys residue of apoC) + Malonyl-CoA  (cytosol)
   Genes: ERR171255.contigs.RAST.CDS.2014 and ERR171255.contigs.RAST.CDS.2015
   MetaNetX MNXR48676

4. Pyruvate-flavodoxin oxidoreductase (EC 1.2.7.-), EC 1.2.7.1
   Acetyl-CoA + CO2 + Reduced ferredoxin <=> CoA + Oxidized ferredoxin + H+ + Pyruvate  (cytosol)
   Genes: ERR171255.contigs.RAST.CDS.2274
   MetaNetX MNXR84837

5. D-Lactate Dehydrogenase, EC 1.1.1.28
   D-lactate + NAD+ <=> H+ + NADH + Pyruvate  (cytosol)
   Genes: ERR171255.contigs.RAST.CDS.537
   Rhea 16372; KEGG R00704; MetaNetX MNXR101037

6. pyruvate formate lyase, EC 2.3.1.54
   CoA + Pyruvate => Acetyl-CoA + Formate  (cytosol)
   Genes: ERR171255.contigs.RAST.CDS.1386 or ERR171255.contigs.RAST.CDS.1387
   MetaNetX MNXR4175

7. phosphotransacetylase, EC 2.3.1.8
   Acetyl-CoA + phosphate <=> Acetyl phosphate + CoA  (cytosol)
   Genes: ERR171255.contigs.RAST.CDS.2606
   MetaNetX MNXR4502

8. acetate kinase, EC 2.7.2.1
   Acetate + ATP <=> Acetyl phosphate + ADP  (cytosol)
   Genes: ERR171255.contigs.RAST.CDS.670 or ERR171255.contigs.RAST.CDS.2607
   MetaNetX MNXR390

9. acylphosphatase (2), EC 3.6.1.7
   Acetyl phosphate + H2O => Acetate + H+ + phosphate  (cytosol)
   Genes: ERR171255.contigs.RAST.CDS.2363
   MetaNetX MNXR461

10. alcohol dehydrogenase (glycerol), EC 1.1.1.1
   D-Glyceraldehyde + H+ + NADH <=> Glycerol + NAD+  (cytosol)
   Genes: ERR171255.contigs.RAST.CDS.110 or ERR171255.contigs.RAST.CDS.871
   MetaNetX MNXR68334

11. alcohol dehydrogenase (butanol), EC 1.1.1.-
   butanol + NAD+ <=> Butanal + H+ + NADH  (cytosol)
   Genes: ERR171255.contigs.RAST.CDS.687 and unknown gene
   MetaNetX MNXR15352

12. L-Lactate dehydrogenase, irreversible
   2 Ferricytochrome c + L-lactate => 2 Ferrocytochrome C + 2 H+ + Pyruvate  (cytosol)
   Genes: ERR171255.contigs.RAST.CDS.2137

13. L-Lactate dehydrogenase (ubiquinone), EC 1.1.2.3
   L-lactate + Ubiquinone-8 => Pyruvate + Ubiquinol-8  (cytosol)
   Genes: ERR171255.contigs.RAST.CDS.2137
   MetaNetX MNXR55668

14. L-Lactate dehydrogenase (menaquinone), EC 1.1.2.3
   L-lactate + Menaquinone 8 => Menaquinol 8 + Pyruvate  (cytosol)
   Genes: ERR171255.contigs.RAST.CDS.2137
   MetaNetX MNXR69304

15. Methylglyoxal Synthase, EC 4.2.3.3
   Dihydroxyacetone phosphate => methylglyoxal + phosphate  (cytosol)
   Genes: ERR171255.contigs.RAST.CDS.1946
   Rhea 17940; KEGG R01016; MetaNetX MNXR101551

16. Lactoylglutathione Lyase, EC 4.4.1.5
   Reduced glutathione + methylglyoxal => (R)-S-lactoylglutathionate(1-)  (cytosol)
   Genes: ERR171255.contigs.RAST.CDS.112
   Rhea 19072; KEGG R02530; MetaNetX MNXR100355

17. Hydroxyacylglutathione Hydrolase, EC 3.1.2.6
   H2O + (R)-S-lactoylglutathionate(1-) => Reduced glutathione + H+ + D-lactate  (cytosol)
   Genes: ERR171255.contigs.RAST.CDS.2400
   Rhea 25248; KEGG R01736; MetaNetX MNXR100353

18. D-Lactate dehydrogenase irreversible, EC 1.1.2.4, 1.1.2.5
   2 Ferricytochrome c + D-lactate => 2 Ferrocytochrome C + 2 H+ + Pyruvate  (cytosol)
   Genes: ERR171255.contigs.RAST.CDS.537
   MetaNetX MNXR68632

19. D-lactate dehydrogenase, EC 1.1.2.4
   D-lactate + Ubiquinone-8 => Pyruvate + Ubiquinol-8  (cytosol)
   Genes: ERR171255.contigs.RAST.CDS.537
   MetaNetX MNXR69308

20. phosphoenolpyruvate carboxylase, reversible, EC 4.1.1.31
   H+ + Oxaloacetate + phosphate <=> CO2 + H2O + Phosphoenolpyruvate  (cytosol)
   Genes: ERR171255.contigs.RAST.CDS.467 or ERR171255.contigs.RAST.CDS.2033 or ERR171255.contigs.RAST.CDS.1380
   MetaNetX MNXR4381

Genes: ERR171255.contigs.RAST.CDS.952, ERR171255.contigs.RAST.CDS.1631, ERR171255.contigs.RAST.CDS.871, ERR171255.contigs.RAST.CDS.2014, ERR171255.contigs.RAST.CDS.2015, ERR171255.contigs.RAST.CDS.670, ERR171255.contigs.RAST.CDS.2607, ERR171255.contigs.RAST.CDS.2363, ERR171255.contigs.RAST.CDS.110, ERR171255.contigs.RAST.CDS.687, ERR171255.contigs.RAST.CDS.537, ERR171255.contigs.RAST.CDS.2400, ERR171255.contigs.RAST.CDS.112, ERR171255.contigs.RAST.CDS.2137, ERR171255.contigs.RAST.CDS.1946, ERR171255.contigs.RAST.CDS.1386, ERR171255.contigs.RAST.CDS.1387, ERR171255.contigs.RAST.CDS.2274, ERR171255.contigs.RAST.CDS.467, ERR171255.contigs.RAST.CDS.2033, ERR171255.contigs.RAST.CDS.1380, ERR171255.contigs.RAST.CDS.2606

Subsystem: Pyruvate metabolism